tan_GC (nadinetoepfer/mmon-gcm): Transport (part 1 of 4)
Organism: an organism or community that the file does not name
1116 reactions and 95 genes.
The model file names no subsystems; reactions are grouped by the subsystem or pathway that their identifiers have in BiGG, VMH, KEGG or MetaCyc, so a group may be only a fragment of its pathway.

- H2O [x1_Open] ⇌ H2O [c1_Open]. H2O_xc, no gene assigned.
- GLY [x1_Open] ⇌ GLY [c1_Open]. GLY_xc, no gene assigned.
- GLY [p1_Open] ⇌ GLY [c1_Open]. GLY_pc, no gene assigned.
- H+ [v1_Open] + GLY [c1_Open] → GLY [v1_Open] + H+ [c1_Open]. GLY PROTON vc, no gene assigned.
- GLY [v1_Open] + H+ [v1_Open] → H+ [c1_Open] + GLY [c1_Open]. GLY PROTON rev vc, no gene assigned.
- GLY [m1_Open] ⇌ GLY [c1_Open]. GLY_mc, no gene assigned.
- OXYGEN-MOLECULE [m1_Open] ⇌ OXYGEN-MOLECULE [c1_Open]. O2_mc, no gene assigned.
- OXYGEN-MOLECULE [e1_Open] ⇌ OXYGEN-MOLECULE [c1_Open]. O2_ec, no gene assigned.
- OXYGEN-MOLECULE [x1_Open] ⇌ OXYGEN-MOLECULE [c1_Open]. O2_xc, no gene assigned.
- OXYGEN-MOLECULE [p1_Open] ⇌ OXYGEN-MOLECULE [c1_Open]. O2_pc, no gene assigned.
- PYRUVATE [m1_Open] + H+ [m1_Open] ⇌ PYRUVATE [c1_Open] + H+ [c1_Open]. PYRUVATE PROTON mc, no gene assigned.
- PYRUVATE [p1_Open] ⇌ PYRUVATE [c1_Open]. PYRUVATE_pc, no gene assigned.
- H+ [i1_Open] ⇌ H+ [c1_Open]. H_ic, no gene assigned.
- AMMONIUM [p1_Open] ⇌ AMMONIUM [c1_Open]. NH3_pc, no gene assigned.
- L-ASPARTATE [x1_Open] ⇌ L-ASPARTATE [c1_Open]. L ASPARTATE xc, no gene assigned.
- L-ASPARTATE [c1_Open] + H+ [v1_Open] → L-ASPARTATE [v1_Open] + H+ [c1_Open]. L ASPARTATE PROTON vc, no gene assigned.
- L-ASPARTATE [v1_Open] + H+ [v1_Open] → L-ASPARTATE [c1_Open] + H+ [c1_Open]. L ASPARTATE PROTON rev vc, no gene assigned.
- L-ASPARTATE [c1_Open] → sASP [b1_Open]. sASP_biomass, no gene assigned.
- L-ASPARTATE [p1_Open] ⇌ L-ASPARTATE [c1_Open]. L ASPARTATE pc, no gene assigned.
- GLT [c1_Open] + L-ASPARTATE [m1_Open] ⇌ GLT [m1_Open] + L-ASPARTATE [c1_Open]. L ASPARTATE GLU mc, no gene assigned.
- PRO [m1_Open] + GLT [c1_Open] ⇌ GLT [m1_Open] + PRO [c1_Open]. PRO GLU mc, no gene assigned.
- GLN [m1_Open] + GLT [c1_Open] ⇌ GLN [c1_Open] + GLT [m1_Open]. GLN GLU mc, no gene assigned.
- GLN [c1_Open] + H+ [v1_Open] → GLN [v1_Open] + H+ [c1_Open]. GLN PROTON vc, no gene assigned.
- H+ [v1_Open] + GLN [v1_Open] → GLN [c1_Open] + H+ [c1_Open]. GLN PROTON rev vc, no gene assigned.
- GLT [c1_Open] + GLN [p1_Open] ⇌ GLN [c1_Open] + GLT [p1_Open]. GLN GLU pc, no gene assigned.
- GLN [c1_Open] → sGLN [b1_Open]. sGLN_biomass, no gene assigned.
- MAL [c1_Open] + GLT [p1_Open] ⇌ MAL [p1_Open] + GLT [c1_Open]. GLT MAL pc, no gene assigned.
- GLT [c1_Open] + H+ [v1_Open] → GLT [v1_Open] + H+ [c1_Open]. GLT PROTON vc, no gene assigned.
- GLT [v1_Open] + H+ [v1_Open] → H+ [c1_Open] + GLT [c1_Open]. GLT PROTON rev vc, no gene assigned.
- GLT [x1_Open] ⇌ GLT [c1_Open]. GLT_xc, no gene assigned.
- GLT [c1_Open] → sGLU [b1_Open]. sGLU_biomass, no gene assigned.
- 0.35 aATP [c1_Open] + 0.65 ATP [c1_Open] + GLT [c1_Open] + 0.15 H+ [c1_Open] → 0.5 ADP [c1_Open] + L-GLUTAMATE-5-P [p1_Open] + 0.5 aADP [c1_Open]. GLUTKIN-RXN:Glutamate 5-kinase, encoded by SOLYC06G019170.2 or SOLYC08G043170.2 or SOLYC00G026860.1.
- L-GLUTAMATE-5-P [p1_Open] + NADPH [c1_Open] + 1.3 H+ [c1_Open] → 0.3 aPi [c1_Open] + 0.7 Pi [c1_Open] + L-GLUTAMATE-GAMMA-SEMIALDEHYDE_c [p1_Open] + NADP [c1_Open]. GLUTSEMIALDEHYDRROG-RXN, no gene assigned.
- PHOSPHO-ENOL-PYRUVATE [p1_Open] + 0.3 aPi [c1_Open] + 0.7 Pi [c1_Open] ⇌ Pi [p1_Open] + PHOSPHO-ENOL-PYRUVATE [c1_Open] + 0.3 H+ [c1_Open]. PEP Pi pc, no gene assigned.
- Pi [m1_Open] + H+ [m1_Open] ⇌ 0.7 Pi [c1_Open] + 0.3 aPi [c1_Open] + 0.7 H+ [c1_Open]. Pi PROTON mc, no gene assigned.
- MAL [m1_Open] + 0.7 Pi [c1_Open] + 0.3 aPi [c1_Open] ⇌ Pi [m1_Open] + MAL [c1_Open] + 0.3 H+ [c1_Open]. MAL Pi mc, no gene assigned.
- MAL [c1_Open] + 0.3 H+ [v1_Open] → 0.3 aMAL [v1_Open] + 0.7 MAL [v1_Open]. MAL PROTON vc, no gene assigned.
- 0.7 MAL [v1_Open] + H+ [c1_Open] + 0.3 aMAL [v1_Open] + CIT [c1_Open] ⇌ 0.8 H+ [v1_Open] + MAL [c1_Open] + 0.5 aCIT [v1_Open] + 0.5 CIT [v1_Open]. MAL CIT vc, no gene assigned.
- 0.5 aCIT [v1_Open] + 0.5 CIT [v1_Open] + 2.5 H+ [v1_Open] → CIT [c1_Open] + 3 H+ [c1_Open]. CIT PROTON rev vc, no gene assigned.
- CIT [c1_Open] → sCIT [b1_Open]. sCIT_biomass, no gene assigned.
- 0.5 H+ [v1_Open] + CIT [c1_Open] → 0.5 aCIT [v1_Open] + 0.5 CIT [v1_Open]. CIT PROTON vc, no gene assigned.
- CIT [m1_Open] + CIS-ACONITATE [c1_Open] ⇌ CIS-ACONITATE [m1_Open] + CIT [c1_Open]. CIT ACONITATE mc, no gene assigned.
- MAL [m1_Open] + H+ [c1_Open] + CIS-ACONITATE [c1_Open] ⇌ H+ [m1_Open] + MAL [c1_Open] + CIS-ACONITATE [m1_Open]. MAL ACONITATE mc, no gene assigned.
- 2-KETOGLUTARATE [m1_Open] + CIS-ACONITATE [c1_Open] + H+ [c1_Open] ⇌ H+ [m1_Open] + 2-KETOGLUTARATE [c1_Open] + CIS-ACONITATE [m1_Open]. 2KG ACONITATE mc, no gene assigned.
- 2-KETOGLUTARATE [p1_Open] + MAL [c1_Open] ⇌ MAL [p1_Open] + 2-KETOGLUTARATE [c1_Open]. 2KG MAL pc, no gene assigned.
- SUC [c1_Open] + 2-KETOGLUTARATE [m1_Open] ⇌ SUC [m1_Open] + 2-KETOGLUTARATE [c1_Open]. 2KG SUC mc, no gene assigned.
- THREO-DS-ISO-CITRATE [c1_Open] + 2-KETOGLUTARATE [m1_Open] + H+ [c1_Open] ⇌ H+ [m1_Open] + 2-KETOGLUTARATE [c1_Open] + THREO-DS-ISO-CITRATE [m1_Open]. 2KG ISOCITRATE mc, no gene assigned.
- 2-KETOGLUTARATE [x1_Open] ⇌ 2-KETOGLUTARATE [c1_Open]. 2 KETOGLUTARATE xc, no gene assigned.
- 2-KETOGLUTARATE [m1_Open] + MAL [c1_Open] ⇌ 2-KETOGLUTARATE [c1_Open] + MAL [m1_Open]. 2KG MAL mc, no gene assigned.
- 2-KETOGLUTARATE [m1_Open] + OXALACETIC_ACID [c1_Open] ⇌ 2-KETOGLUTARATE [c1_Open] + OXALACETIC_ACID [m1_Open]. 2KG OAA mc, no gene assigned.
- 2-KETOGLUTARATE [m1_Open] + CIT [c1_Open] + H+ [c1_Open] ⇌ H+ [m1_Open] + 2-KETOGLUTARATE [c1_Open] + CIT [m1_Open]. 2KG CIT mc, no gene assigned.
- SUC [m1_Open] + CIT [c1_Open] + H+ [c1_Open] ⇌ SUC [c1_Open] + H+ [m1_Open] + CIT [m1_Open]. SUC CIT mc, no gene assigned.
- OXALACETIC_ACID [m1_Open] + H+ [c1_Open] + CIT [c1_Open] ⇌ H+ [m1_Open] + CIT [m1_Open] + OXALACETIC_ACID [c1_Open]. OAA CIT mc, no gene assigned.
- THREO-DS-ISO-CITRATE [c1_Open] + CIT [m1_Open] ⇌ THREO-DS-ISO-CITRATE [m1_Open] + CIT [c1_Open]. CIT ISOCITRATE mc, no gene assigned.
- CIT [x1_Open] ⇌ CIT [c1_Open]. CIT_xc, no gene assigned.
- MAL [m1_Open] + H+ [c1_Open] + CIT [c1_Open] ⇌ H+ [m1_Open] + CIT [m1_Open] + MAL [c1_Open]. MAL CIT mc, no gene assigned.
- OXALACETIC_ACID [p1_Open] + MAL [c1_Open] ⇌ MAL [p1_Open] + OXALACETIC_ACID [c1_Open]. OAA MAL pc, no gene assigned.
- OXALACETIC_ACID [m1_Open] + SULFATE [c1_Open] ⇌ SULFATE [m1_Open] + OXALACETIC_ACID [c1_Open]. OAA SO4 mc, no gene assigned.
- OXALACETIC_ACID [x1_Open] ⇌ OXALACETIC_ACID [c1_Open]. OAA_xc, no gene assigned.
- OXALACETIC_ACID [m1_Open] + MAL [c1_Open] ⇌ MAL [m1_Open] + OXALACETIC_ACID [c1_Open]. OAA MAL mc, no gene assigned.
- MAL [m1_Open] + H+ [c1_Open] + THREO-DS-ISO-CITRATE [c1_Open] ⇌ H+ [m1_Open] + THREO-DS-ISO-CITRATE [m1_Open] + MAL [c1_Open]. MAL ISOCITRATE mc, no gene assigned.
- SULFATE [c1_Open] + MAL [m1_Open] ⇌ SULFATE [m1_Open] + MAL [c1_Open]. MAL SO4 mc, no gene assigned.
- SUC [c1_Open] + MAL [m1_Open] ⇌ SUC [m1_Open] + MAL [c1_Open]. MAL SUC mc, no gene assigned.
- MAL [x1_Open] ⇌ MAL [c1_Open]. MAL_xc, no gene assigned.
- MAL [c1_Open] → sMAL [b1_Open]. sMAL_biomass, no gene assigned.
- MAL [c1_Open] → MAL [e1_Open]. MAL_rev_ec_Open, no gene assigned.
- 3 H+ [e1_Open] + MAL [e1_Open] → 3 H+ [c1_Open] + MAL [c1_Open]. MAL_ec_Open, no gene assigned.
- SUC [m1_Open] + FUM [c1_Open] ⇌ SUC [c1_Open] + FUM [m1_Open]. SUC FUM mc, no gene assigned.
- SUC [c1_Open] → sSUC [b1_Open]. sSUC_biomass, no gene assigned.
- SUC [m1_Open] + 0.7 Pi [c1_Open] + 0.3 aPi [c1_Open] ⇌ SUC [c1_Open] + Pi [m1_Open] + 0.3 H+ [c1_Open]. SUC Pi mc, no gene assigned.
- SUC [x1_Open] ⇌ SUC [c1_Open]. SUC_xc, no gene assigned.
- SULFATE [c1_Open] + SUC [m1_Open] ⇌ SUC [c1_Open] + SULFATE [m1_Open]. SUC SO4 mc, no gene assigned.
- SUC [m1_Open] + THREO-DS-ISO-CITRATE [c1_Open] + H+ [c1_Open] ⇌ SUC [c1_Open] + H+ [m1_Open] + THREO-DS-ISO-CITRATE [m1_Open]. SUC ISOCITRATE mc, no gene assigned.
- SUC [c1_Open] + OXALACETIC_ACID [m1_Open] ⇌ SUC [m1_Open] + OXALACETIC_ACID [c1_Open]. OAA SUC mc, no gene assigned.
- H+ [c1_Open] + CIS-ACONITATE [c1_Open] + OXALACETIC_ACID [m1_Open] ⇌ H+ [m1_Open] + OXALACETIC_ACID [c1_Open] + CIS-ACONITATE [m1_Open]. OAA ACONITATE mc, no gene assigned.
- CIS-ACONITATE [c1_Open] + THREO-DS-ISO-CITRATE [m1_Open] ⇌ THREO-DS-ISO-CITRATE [c1_Open] + CIS-ACONITATE [m1_Open]. ISOCITRATE ACONITATE mc, no gene assigned.
- SUC [m1_Open] + CIS-ACONITATE [c1_Open] + H+ [c1_Open] ⇌ SUC [c1_Open] + H+ [m1_Open] + CIS-ACONITATE [m1_Open]. SUC ACONITATE mc, no gene assigned.
- THREO-DS-ISO-CITRATE [x1_Open] ⇌ THREO-DS-ISO-CITRATE [c1_Open]. THREO DS ISO CITRATE xc, no gene assigned.
- THREO-DS-ISO-CITRATE [c1_Open] + H+ [c1_Open] + OXALACETIC_ACID [m1_Open] ⇌ H+ [m1_Open] + OXALACETIC_ACID [c1_Open] + THREO-DS-ISO-CITRATE [m1_Open]. OAA ISOCITRATE mc, no gene assigned.
- 0.7 Pi [c1_Open] + OXALACETIC_ACID [m1_Open] + 0.3 aPi [c1_Open] ⇌ Pi [m1_Open] + 0.3 H+ [c1_Open] + OXALACETIC_ACID [c1_Open]. OAA Pi mc, no gene assigned.
- UBIQUINONE [mc1_Open] + SUC [m1_Open] → UBIQUINOL [mc1_Open] + FUM [m1_Open]. SUCCINATE-DEHYDROGENASE-UBIQUINONE-RXN:Succinate dehydrogenase (ubiquinone), no gene assigned.
- UBIQUINONE [mi1_Open] + SUC [m1_Open] → UBIQUINOL [mi1_Open] + FUM [m1_Open]. SUCCINATE-DEHYDROGENASE-UBIQUINONE-RXN:Succinate dehydrogenase (ubiquinone), no gene assigned.
- 0.7 MAL [v1_Open] + 0.3 aMAL [v1_Open] + 1.7 H+ [v1_Open] → 2 H+ [c1_Open] + MAL [c1_Open]. MAL PROTON rev vc, no gene assigned.
- 0.7 MAL [v1_Open] + 0.3 aMAL [v1_Open] → 0.7 MAL [v1_Day] + 0.3 aMAL [v1_Day]. Malate_OpenDay_storage, no gene assigned.
- 0.7 MAL [v1_Day] + H+ [c1_Day] + 0.3 aMAL [v1_Day] + CIT [c1_Day] ⇌ 0.8 H+ [v1_Day] + MAL [c1_Day] + 0.5 aCIT [v1_Day] + 0.5 CIT [v1_Day]. MAL CIT vc, no gene assigned.
- 0.5 aCIT [v1_Day] + 0.5 CIT [v1_Day] + 2.5 H+ [v1_Day] → CIT [c1_Day] + 3 H+ [c1_Day]. CIT PROTON rev vc, no gene assigned.
- CIT [c1_Day] → sCIT [b1_Day]. sCIT_biomass, no gene assigned.
- 0.5 H+ [v1_Day] + CIT [c1_Day] → 0.5 aCIT [v1_Day] + 0.5 CIT [v1_Day]. CIT PROTON vc, no gene assigned.
- CIT [m1_Day] + CIS-ACONITATE [c1_Day] ⇌ CIS-ACONITATE [m1_Day] + CIT [c1_Day]. CIT ACONITATE mc, no gene assigned.
- MAL [m1_Day] + H+ [c1_Day] + CIS-ACONITATE [c1_Day] ⇌ H+ [m1_Day] + MAL [c1_Day] + CIS-ACONITATE [m1_Day]. MAL ACONITATE mc, no gene assigned.
- 2-KETOGLUTARATE [m1_Day] + CIS-ACONITATE [c1_Day] + H+ [c1_Day] ⇌ H+ [m1_Day] + 2-KETOGLUTARATE [c1_Day] + CIS-ACONITATE [m1_Day]. 2KG ACONITATE mc, no gene assigned.
- 2-KETOGLUTARATE [p1_Day] + MAL [c1_Day] ⇌ MAL [p1_Day] + 2-KETOGLUTARATE [c1_Day]. 2KG MAL pc, no gene assigned.
- SUC [c1_Day] + 2-KETOGLUTARATE [m1_Day] ⇌ SUC [m1_Day] + 2-KETOGLUTARATE [c1_Day]. 2KG SUC mc, no gene assigned.
- THREO-DS-ISO-CITRATE [c1_Day] + 2-KETOGLUTARATE [m1_Day] + H+ [c1_Day] ⇌ H+ [m1_Day] + 2-KETOGLUTARATE [c1_Day] + THREO-DS-ISO-CITRATE [m1_Day]. 2KG ISOCITRATE mc, no gene assigned.
- 2-KETOGLUTARATE [x1_Day] ⇌ 2-KETOGLUTARATE [c1_Day]. 2 KETOGLUTARATE xc, no gene assigned.
- 2-KETOGLUTARATE [m1_Day] + MAL [c1_Day] ⇌ 2-KETOGLUTARATE [c1_Day] + MAL [m1_Day]. 2KG MAL mc, no gene assigned.
- 2-KETOGLUTARATE [m1_Day] + OXALACETIC_ACID [c1_Day] ⇌ 2-KETOGLUTARATE [c1_Day] + OXALACETIC_ACID [m1_Day]. 2KG OAA mc, no gene assigned.
- 2-KETOGLUTARATE [m1_Day] + CIT [c1_Day] + H+ [c1_Day] ⇌ H+ [m1_Day] + 2-KETOGLUTARATE [c1_Day] + CIT [m1_Day]. 2KG CIT mc, no gene assigned.
- SUC [m1_Day] + CIT [c1_Day] + H+ [c1_Day] ⇌ SUC [c1_Day] + H+ [m1_Day] + CIT [m1_Day]. SUC CIT mc, no gene assigned.
- OXALACETIC_ACID [m1_Day] + H+ [c1_Day] + CIT [c1_Day] ⇌ H+ [m1_Day] + CIT [m1_Day] + OXALACETIC_ACID [c1_Day]. OAA CIT mc, no gene assigned.
- THREO-DS-ISO-CITRATE [c1_Day] + CIT [m1_Day] ⇌ THREO-DS-ISO-CITRATE [m1_Day] + CIT [c1_Day]. CIT ISOCITRATE mc, no gene assigned.
- CIT [x1_Day] ⇌ CIT [c1_Day]. CIT_xc, no gene assigned.
- MAL [m1_Day] + H+ [c1_Day] + CIT [c1_Day] ⇌ H+ [m1_Day] + CIT [m1_Day] + MAL [c1_Day]. MAL CIT mc, no gene assigned.
- MAL [c1_Day] + 0.3 H+ [v1_Day] → 0.3 aMAL [v1_Day] + 0.7 MAL [v1_Day]. MAL PROTON vc, no gene assigned.
- 0.7 MAL [v1_Day] + 0.3 aMAL [v1_Day] + 1.7 H+ [v1_Day] → 2 H+ [c1_Day] + MAL [c1_Day]. MAL PROTON rev vc, no gene assigned.
- MAL [m1_Day] + 0.7 Pi [c1_Day] + 0.3 aPi [c1_Day] ⇌ Pi [m1_Day] + MAL [c1_Day] + 0.3 H+ [c1_Day]. MAL Pi mc, no gene assigned.
- OXALACETIC_ACID [p1_Day] + MAL [c1_Day] ⇌ MAL [p1_Day] + OXALACETIC_ACID [c1_Day]. OAA MAL pc, no gene assigned.
- MAL [c1_Day] + GLT [p1_Day] ⇌ MAL [p1_Day] + GLT [c1_Day]. GLT MAL pc, no gene assigned.
- GLT [c1_Day] + H+ [v1_Day] → GLT [v1_Day] + H+ [c1_Day]. GLT PROTON vc, no gene assigned.
- GLT [v1_Day] + H+ [v1_Day] → H+ [c1_Day] + GLT [c1_Day]. GLT PROTON rev vc, no gene assigned.
- GLT [x1_Day] ⇌ GLT [c1_Day]. GLT_xc, no gene assigned.
- PRO [m1_Day] + GLT [c1_Day] ⇌ GLT [m1_Day] + PRO [c1_Day]. PRO GLU mc, no gene assigned.
- GLN [m1_Day] + GLT [c1_Day] ⇌ GLN [c1_Day] + GLT [m1_Day]. GLN GLU mc, no gene assigned.
- GLN [c1_Day] + H+ [v1_Day] → GLN [v1_Day] + H+ [c1_Day]. GLN PROTON vc, no gene assigned.
- H+ [v1_Day] + GLN [v1_Day] → GLN [c1_Day] + H+ [c1_Day]. GLN PROTON rev vc, no gene assigned.
- GLT [c1_Day] + GLN [p1_Day] ⇌ GLN [c1_Day] + GLT [p1_Day]. GLN GLU pc, no gene assigned.
- GLN [c1_Day] → sGLN [b1_Day]. sGLN_biomass, no gene assigned.
- GLT [c1_Day] + L-ASPARTATE [m1_Day] ⇌ GLT [m1_Day] + L-ASPARTATE [c1_Day]. L ASPARTATE GLU mc, no gene assigned.
- L-ASPARTATE [x1_Day] ⇌ L-ASPARTATE [c1_Day]. L ASPARTATE xc, no gene assigned.
- L-ASPARTATE [c1_Day] + H+ [v1_Day] → L-ASPARTATE [v1_Day] + H+ [c1_Day]. L ASPARTATE PROTON vc, no gene assigned.
- L-ASPARTATE [v1_Day] + H+ [v1_Day] → L-ASPARTATE [c1_Day] + H+ [c1_Day]. L ASPARTATE PROTON rev vc, no gene assigned.
- L-ASPARTATE [c1_Day] → sASP [b1_Day]. sASP_biomass, no gene assigned.
- L-ASPARTATE [p1_Day] ⇌ L-ASPARTATE [c1_Day]. L ASPARTATE pc, no gene assigned.
- PRO [c1_Day] + H+ [v1_Day] → PRO [v1_Day] + H+ [c1_Day]. PRO PROTON vc, no gene assigned.
- PRO [v1_Day] + H+ [v1_Day] → H+ [c1_Day] + PRO [c1_Day]. PRO PROTON rev vc, no gene assigned.
- PRO [m1_Day] ⇌ PRO [c1_Day]. PRO_mc, no gene assigned.
- GLT [c1_Day] → sGLU [b1_Day]. sGLU_biomass, no gene assigned.
- 0.35 aATP [c1_Day] + 0.65 ATP [c1_Day] + GLT [c1_Day] + 0.15 H+ [c1_Day] → 0.5 ADP [c1_Day] + L-GLUTAMATE-5-P [p1_Day] + 0.5 aADP [c1_Day]. GLUTKIN-RXN:Glutamate 5-kinase, encoded by SOLYC06G019170.2 or SOLYC08G043170.2 or SOLYC00G026860.1.
- L-GLUTAMATE-5-P [p1_Day] + NADPH [c1_Day] + 1.3 H+ [c1_Day] → 0.3 aPi [c1_Day] + 0.7 Pi [c1_Day] + L-GLUTAMATE-GAMMA-SEMIALDEHYDE_c [p1_Day] + NADP [c1_Day]. GLUTSEMIALDEHYDRROG-RXN, no gene assigned.
- PHOSPHO-ENOL-PYRUVATE [p1_Day] + 0.3 aPi [c1_Day] + 0.7 Pi [c1_Day] ⇌ Pi [p1_Day] + PHOSPHO-ENOL-PYRUVATE [c1_Day] + 0.3 H+ [c1_Day]. PEP Pi pc, no gene assigned.
- Pi [m1_Day] + H+ [m1_Day] ⇌ 0.7 Pi [c1_Day] + 0.3 aPi [c1_Day] + 0.7 H+ [c1_Day]. Pi PROTON mc, no gene assigned.
- SUC [m1_Day] + 0.7 Pi [c1_Day] + 0.3 aPi [c1_Day] ⇌ SUC [c1_Day] + Pi [m1_Day] + 0.3 H+ [c1_Day]. SUC Pi mc, no gene assigned.
- SUC [m1_Day] + FUM [c1_Day] ⇌ SUC [c1_Day] + FUM [m1_Day]. SUC FUM mc, no gene assigned.
- SUC [c1_Day] → sSUC [b1_Day]. sSUC_biomass, no gene assigned.
- SUC [x1_Day] ⇌ SUC [c1_Day]. SUC_xc, no gene assigned.
- SULFATE [c1_Day] + SUC [m1_Day] ⇌ SUC [c1_Day] + SULFATE [m1_Day]. SUC SO4 mc, no gene assigned.
- SUC [m1_Day] + THREO-DS-ISO-CITRATE [c1_Day] + H+ [c1_Day] ⇌ SUC [c1_Day] + H+ [m1_Day] + THREO-DS-ISO-CITRATE [m1_Day]. SUC ISOCITRATE mc, no gene assigned.
- SUC [c1_Day] + MAL [m1_Day] ⇌ SUC [m1_Day] + MAL [c1_Day]. MAL SUC mc, no gene assigned.
- MAL [m1_Day] + H+ [c1_Day] + THREO-DS-ISO-CITRATE [c1_Day] ⇌ H+ [m1_Day] + THREO-DS-ISO-CITRATE [m1_Day] + MAL [c1_Day]. MAL ISOCITRATE mc, no gene assigned.
- SULFATE [c1_Day] + MAL [m1_Day] ⇌ SULFATE [m1_Day] + MAL [c1_Day]. MAL SO4 mc, no gene assigned.
- OXALACETIC_ACID [m1_Day] + MAL [c1_Day] ⇌ MAL [m1_Day] + OXALACETIC_ACID [c1_Day]. OAA MAL mc, no gene assigned.
- OXALACETIC_ACID [m1_Day] + SULFATE [c1_Day] ⇌ SULFATE [m1_Day] + OXALACETIC_ACID [c1_Day]. OAA SO4 mc, no gene assigned.
- OXALACETIC_ACID [x1_Day] ⇌ OXALACETIC_ACID [c1_Day]. OAA_xc, no gene assigned.
- SUC [c1_Day] + OXALACETIC_ACID [m1_Day] ⇌ SUC [m1_Day] + OXALACETIC_ACID [c1_Day]. OAA SUC mc, no gene assigned.
- H+ [c1_Day] + CIS-ACONITATE [c1_Day] + OXALACETIC_ACID [m1_Day] ⇌ H+ [m1_Day] + OXALACETIC_ACID [c1_Day] + CIS-ACONITATE [m1_Day]. OAA ACONITATE mc, no gene assigned.
- CIS-ACONITATE [c1_Day] + THREO-DS-ISO-CITRATE [m1_Day] ⇌ THREO-DS-ISO-CITRATE [c1_Day] + CIS-ACONITATE [m1_Day]. ISOCITRATE ACONITATE mc, no gene assigned.
- SUC [m1_Day] + CIS-ACONITATE [c1_Day] + H+ [c1_Day] ⇌ SUC [c1_Day] + H+ [m1_Day] + CIS-ACONITATE [m1_Day]. SUC ACONITATE mc, no gene assigned.
- THREO-DS-ISO-CITRATE [x1_Day] ⇌ THREO-DS-ISO-CITRATE [c1_Day]. THREO DS ISO CITRATE xc, no gene assigned.
- THREO-DS-ISO-CITRATE [c1_Day] + H+ [c1_Day] + OXALACETIC_ACID [m1_Day] ⇌ H+ [m1_Day] + OXALACETIC_ACID [c1_Day] + THREO-DS-ISO-CITRATE [m1_Day]. OAA ISOCITRATE mc, no gene assigned.
- 0.7 Pi [c1_Day] + OXALACETIC_ACID [m1_Day] + 0.3 aPi [c1_Day] ⇌ Pi [m1_Day] + 0.3 H+ [c1_Day] + OXALACETIC_ACID [c1_Day]. OAA Pi mc, no gene assigned.
- UBIQUINONE [mc1_Day] + SUC [m1_Day] → UBIQUINOL [mc1_Day] + FUM [m1_Day]. SUCCINATE-DEHYDROGENASE-UBIQUINONE-RXN:Succinate dehydrogenase (ubiquinone), no gene assigned.
- UBIQUINONE [mi1_Day] + SUC [m1_Day] → UBIQUINOL [mi1_Day] + FUM [m1_Day]. SUCCINATE-DEHYDROGENASE-UBIQUINONE-RXN:Succinate dehydrogenase (ubiquinone), no gene assigned.
- MAL [x1_Day] ⇌ MAL [c1_Day]. MAL_xc, no gene assigned.
- MAL [c1_Day] → sMAL [b1_Day]. sMAL_biomass, no gene assigned.
- MAL [c1_Day] → MAL [e1_Day]. MAL_rev_ec_Day, no gene assigned.
- 3 H+ [e1_Day] + MAL [e1_Day] → 3 H+ [c1_Day] + MAL [c1_Day]. MAL_ec_Day, no gene assigned.
- 0.3 aPi [c1_Day] + 0.7 Pi [c1_Day] + G3P [p1_Day] ⇌ Pi [p1_Day] + 0.3 H+ [c1_Day] + G3P [c1_Day]. 3PGA Pi pc, no gene assigned.
- G3P [c1_Day] + DIHYDROXY-ACETONE-PHOSPHATE [p1_Day] ⇌ DIHYDROXY-ACETONE-PHOSPHATE [c1_Day] + G3P [p1_Day]. DHAP 3PGA pc, no gene assigned.
- 0.3 aPi [c1_Day] + 0.7 Pi [c1_Day] + DIHYDROXY-ACETONE-PHOSPHATE [p1_Day] ⇌ DIHYDROXY-ACETONE-PHOSPHATE [c1_Day] + Pi [p1_Day] + 0.3 H+ [c1_Day]. DHAP Pi pc, no gene assigned.
- G3P [c1_Day] + GAP [p1_Day] ⇌ GAP [c1_Day] + G3P [p1_Day]. GAP 3PGA pc, no gene assigned.
- 0.3 aPi [c1_Day] + 0.7 Pi [c1_Day] + GAP [p1_Day] ⇌ GAP [c1_Day] + 0.3 H+ [c1_Day] + Pi [p1_Day]. GAP Pi pc, no gene assigned.
- 0.3 aPi [c1_Day] + 0.7 Pi [c1_Day] + GLC-6-P [p1_Day] ⇌ GLC-6-P [c1_Day] + 0.3 H+ [c1_Day] + Pi [p1_Day]. G6P Pi pc, no gene assigned.
- 0.3 aPi [c1_Day] + 0.7 Pi [c1_Day] + XYLULOSE-5-PHOSPHATE [p1_Day] ⇌ XYLULOSE-5-PHOSPHATE [c1_Day] + 0.3 H+ [c1_Day] + Pi [p1_Day]. X5P Pi pc, no gene assigned.
- 0.3 aPi [x1_Day] + 0.7 Pi [x1_Day] + 0.3 H+ [c1_Day] ⇌ 0.7 Pi [c1_Day] + 0.3 H+ [x1_Day] + 0.3 aPi [c1_Day]. Pi_xc, no gene assigned.
- 0.8 ADP [p1_Day] + 0.2 aADP [p1_Day] + 0.5 H+ [c1_Day] ⇌ 0.5 ADP [c1_Day] + 0.2 H+ [p1_Day] + 0.5 aADP [c1_Day]. ADP_pc, no gene assigned.
- 0.7 MAL [v1_Day] + 0.3 aMAL [v1_Day] → 0.7 MAL [v1_Close] + 0.3 aMAL [v1_Close]. Malate_DayClose_storage, no gene assigned.
- 0.7 MAL [v1_Close] + H+ [c1_Close] + 0.3 aMAL [v1_Close] + CIT [c1_Close] ⇌ 0.8 H+ [v1_Close] + MAL [c1_Close] + 0.5 aCIT [v1_Close] + 0.5 CIT [v1_Close]. MAL CIT vc, no gene assigned.
- 0.5 aCIT [v1_Close] + 0.5 CIT [v1_Close] + 2.5 H+ [v1_Close] → CIT [c1_Close] + 3 H+ [c1_Close]. CIT PROTON rev vc, no gene assigned.
- CIT [c1_Close] → sCIT [b1_Close]. sCIT_biomass, no gene assigned.
- 0.5 H+ [v1_Close] + CIT [c1_Close] → 0.5 aCIT [v1_Close] + 0.5 CIT [v1_Close]. CIT PROTON vc, no gene assigned.
- CIT [m1_Close] + CIS-ACONITATE [c1_Close] ⇌ CIS-ACONITATE [m1_Close] + CIT [c1_Close]. CIT ACONITATE mc, no gene assigned.
- MAL [m1_Close] + H+ [c1_Close] + CIS-ACONITATE [c1_Close] ⇌ H+ [m1_Close] + MAL [c1_Close] + CIS-ACONITATE [m1_Close]. MAL ACONITATE mc, no gene assigned.
- 2-KETOGLUTARATE [m1_Close] + CIS-ACONITATE [c1_Close] + H+ [c1_Close] ⇌ H+ [m1_Close] + 2-KETOGLUTARATE [c1_Close] + CIS-ACONITATE [m1_Close]. 2KG ACONITATE mc, no gene assigned.
- 2-KETOGLUTARATE [p1_Close] + MAL [c1_Close] ⇌ MAL [p1_Close] + 2-KETOGLUTARATE [c1_Close]. 2KG MAL pc, no gene assigned.
- SUC [c1_Close] + 2-KETOGLUTARATE [m1_Close] ⇌ SUC [m1_Close] + 2-KETOGLUTARATE [c1_Close]. 2KG SUC mc, no gene assigned.
- THREO-DS-ISO-CITRATE [c1_Close] + 2-KETOGLUTARATE [m1_Close] + H+ [c1_Close] ⇌ H+ [m1_Close] + 2-KETOGLUTARATE [c1_Close] + THREO-DS-ISO-CITRATE [m1_Close]. 2KG ISOCITRATE mc, no gene assigned.
- 2-KETOGLUTARATE [x1_Close] ⇌ 2-KETOGLUTARATE [c1_Close]. 2 KETOGLUTARATE xc, no gene assigned.
- 2-KETOGLUTARATE [m1_Close] + MAL [c1_Close] ⇌ 2-KETOGLUTARATE [c1_Close] + MAL [m1_Close]. 2KG MAL mc, no gene assigned.
- 2-KETOGLUTARATE [m1_Close] + OXALACETIC_ACID [c1_Close] ⇌ 2-KETOGLUTARATE [c1_Close] + OXALACETIC_ACID [m1_Close]. 2KG OAA mc, no gene assigned.
- 2-KETOGLUTARATE [m1_Close] + CIT [c1_Close] + H+ [c1_Close] ⇌ H+ [m1_Close] + 2-KETOGLUTARATE [c1_Close] + CIT [m1_Close]. 2KG CIT mc, no gene assigned.
- SUC [m1_Close] + CIT [c1_Close] + H+ [c1_Close] ⇌ SUC [c1_Close] + H+ [m1_Close] + CIT [m1_Close]. SUC CIT mc, no gene assigned.
- OXALACETIC_ACID [m1_Close] + H+ [c1_Close] + CIT [c1_Close] ⇌ H+ [m1_Close] + CIT [m1_Close] + OXALACETIC_ACID [c1_Close]. OAA CIT mc, no gene assigned.
- THREO-DS-ISO-CITRATE [c1_Close] + CIT [m1_Close] ⇌ THREO-DS-ISO-CITRATE [m1_Close] + CIT [c1_Close]. CIT ISOCITRATE mc, no gene assigned.
- CIT [x1_Close] ⇌ CIT [c1_Close]. CIT_xc, no gene assigned.
- MAL [m1_Close] + H+ [c1_Close] + CIT [c1_Close] ⇌ H+ [m1_Close] + CIT [m1_Close] + MAL [c1_Close]. MAL CIT mc, no gene assigned.
- MAL [c1_Close] + 0.3 H+ [v1_Close] → 0.3 aMAL [v1_Close] + 0.7 MAL [v1_Close]. MAL PROTON vc, no gene assigned.
- 0.7 MAL [v1_Close] + 0.3 aMAL [v1_Close] + 1.7 H+ [v1_Close] → 2 H+ [c1_Close] + MAL [c1_Close]. MAL PROTON rev vc, no gene assigned.
- MAL [m1_Close] + 0.7 Pi [c1_Close] + 0.3 aPi [c1_Close] ⇌ Pi [m1_Close] + MAL [c1_Close] + 0.3 H+ [c1_Close]. MAL Pi mc, no gene assigned.
- OXALACETIC_ACID [p1_Close] + MAL [c1_Close] ⇌ MAL [p1_Close] + OXALACETIC_ACID [c1_Close]. OAA MAL pc, no gene assigned.
- MAL [c1_Close] + GLT [p1_Close] ⇌ MAL [p1_Close] + GLT [c1_Close]. GLT MAL pc, no gene assigned.
- GLT [c1_Close] + H+ [v1_Close] → GLT [v1_Close] + H+ [c1_Close]. GLT PROTON vc, no gene assigned.
- GLT [v1_Close] + H+ [v1_Close] → H+ [c1_Close] + GLT [c1_Close]. GLT PROTON rev vc, no gene assigned.
- GLT [x1_Close] ⇌ GLT [c1_Close]. GLT_xc, no gene assigned.
- PRO [m1_Close] + GLT [c1_Close] ⇌ GLT [m1_Close] + PRO [c1_Close]. PRO GLU mc, no gene assigned.
- GLN [m1_Close] + GLT [c1_Close] ⇌ GLN [c1_Close] + GLT [m1_Close]. GLN GLU mc, no gene assigned.
- GLN [c1_Close] + H+ [v1_Close] → GLN [v1_Close] + H+ [c1_Close]. GLN PROTON vc, no gene assigned.
- H+ [v1_Close] + GLN [v1_Close] → GLN [c1_Close] + H+ [c1_Close]. GLN PROTON rev vc, no gene assigned.
- GLT [c1_Close] + GLN [p1_Close] ⇌ GLN [c1_Close] + GLT [p1_Close]. GLN GLU pc, no gene assigned.
- GLN [c1_Close] → sGLN [b1_Close]. sGLN_biomass, no gene assigned.
- GLT [c1_Close] + L-ASPARTATE [m1_Close] ⇌ GLT [m1_Close] + L-ASPARTATE [c1_Close]. L ASPARTATE GLU mc, no gene assigned.
- L-ASPARTATE [x1_Close] ⇌ L-ASPARTATE [c1_Close]. L ASPARTATE xc, no gene assigned.
- L-ASPARTATE [c1_Close] + H+ [v1_Close] → L-ASPARTATE [v1_Close] + H+ [c1_Close]. L ASPARTATE PROTON vc, no gene assigned.
- L-ASPARTATE [v1_Close] + H+ [v1_Close] → L-ASPARTATE [c1_Close] + H+ [c1_Close]. L ASPARTATE PROTON rev vc, no gene assigned.
- L-ASPARTATE [c1_Close] → sASP [b1_Close]. sASP_biomass, no gene assigned.
- L-ASPARTATE [p1_Close] ⇌ L-ASPARTATE [c1_Close]. L ASPARTATE pc, no gene assigned.
- PRO [c1_Close] + H+ [v1_Close] → PRO [v1_Close] + H+ [c1_Close]. PRO PROTON vc, no gene assigned.
- PRO [v1_Close] + H+ [v1_Close] → H+ [c1_Close] + PRO [c1_Close]. PRO PROTON rev vc, no gene assigned.
- PRO [m1_Close] ⇌ PRO [c1_Close]. PRO_mc, no gene assigned.
- GLT [c1_Close] → sGLU [b1_Close]. sGLU_biomass, no gene assigned.
- 0.35 aATP [c1_Close] + 0.65 ATP [c1_Close] + GLT [c1_Close] + 0.15 H+ [c1_Close] → 0.5 ADP [c1_Close] + L-GLUTAMATE-5-P [p1_Close] + 0.5 aADP [c1_Close]. GLUTKIN-RXN:Glutamate 5-kinase, encoded by SOLYC06G019170.2 or SOLYC08G043170.2 or SOLYC00G026860.1.
- L-GLUTAMATE-5-P [p1_Close] + NADPH [c1_Close] + 1.3 H+ [c1_Close] → 0.3 aPi [c1_Close] + 0.7 Pi [c1_Close] + L-GLUTAMATE-GAMMA-SEMIALDEHYDE_c [p1_Close] + NADP [c1_Close]. GLUTSEMIALDEHYDRROG-RXN, no gene assigned.
- PHOSPHO-ENOL-PYRUVATE [p1_Close] + 0.3 aPi [c1_Close] + 0.7 Pi [c1_Close] ⇌ Pi [p1_Close] + PHOSPHO-ENOL-PYRUVATE [c1_Close] + 0.3 H+ [c1_Close]. PEP Pi pc, no gene assigned.
- Pi [m1_Close] + H+ [m1_Close] ⇌ 0.7 Pi [c1_Close] + 0.3 aPi [c1_Close] + 0.7 H+ [c1_Close]. Pi PROTON mc, no gene assigned.
- SUC [m1_Close] + 0.7 Pi [c1_Close] + 0.3 aPi [c1_Close] ⇌ SUC [c1_Close] + Pi [m1_Close] + 0.3 H+ [c1_Close]. SUC Pi mc, no gene assigned.
- SUC [m1_Close] + FUM [c1_Close] ⇌ SUC [c1_Close] + FUM [m1_Close]. SUC FUM mc, no gene assigned.
- SUC [c1_Close] → sSUC [b1_Close]. sSUC_biomass, no gene assigned.
- SUC [x1_Close] ⇌ SUC [c1_Close]. SUC_xc, no gene assigned.
- SULFATE [c1_Close] + SUC [m1_Close] ⇌ SUC [c1_Close] + SULFATE [m1_Close]. SUC SO4 mc, no gene assigned.
- SUC [m1_Close] + THREO-DS-ISO-CITRATE [c1_Close] + H+ [c1_Close] ⇌ SUC [c1_Close] + H+ [m1_Close] + THREO-DS-ISO-CITRATE [m1_Close]. SUC ISOCITRATE mc, no gene assigned.
- SUC [c1_Close] + MAL [m1_Close] ⇌ SUC [m1_Close] + MAL [c1_Close]. MAL SUC mc, no gene assigned.
- MAL [m1_Close] + H+ [c1_Close] + THREO-DS-ISO-CITRATE [c1_Close] ⇌ H+ [m1_Close] + THREO-DS-ISO-CITRATE [m1_Close] + MAL [c1_Close]. MAL ISOCITRATE mc, no gene assigned.
- SULFATE [c1_Close] + MAL [m1_Close] ⇌ SULFATE [m1_Close] + MAL [c1_Close]. MAL SO4 mc, no gene assigned.
- OXALACETIC_ACID [m1_Close] + MAL [c1_Close] ⇌ MAL [m1_Close] + OXALACETIC_ACID [c1_Close]. OAA MAL mc, no gene assigned.
- OXALACETIC_ACID [m1_Close] + SULFATE [c1_Close] ⇌ SULFATE [m1_Close] + OXALACETIC_ACID [c1_Close]. OAA SO4 mc, no gene assigned.
- OXALACETIC_ACID [x1_Close] ⇌ OXALACETIC_ACID [c1_Close]. OAA_xc, no gene assigned.
- SUC [c1_Close] + OXALACETIC_ACID [m1_Close] ⇌ SUC [m1_Close] + OXALACETIC_ACID [c1_Close]. OAA SUC mc, no gene assigned.
- H+ [c1_Close] + CIS-ACONITATE [c1_Close] + OXALACETIC_ACID [m1_Close] ⇌ H+ [m1_Close] + OXALACETIC_ACID [c1_Close] + CIS-ACONITATE [m1_Close]. OAA ACONITATE mc, no gene assigned.
- CIS-ACONITATE [c1_Close] + THREO-DS-ISO-CITRATE [m1_Close] ⇌ THREO-DS-ISO-CITRATE [c1_Close] + CIS-ACONITATE [m1_Close]. ISOCITRATE ACONITATE mc, no gene assigned.
- SUC [m1_Close] + CIS-ACONITATE [c1_Close] + H+ [c1_Close] ⇌ SUC [c1_Close] + H+ [m1_Close] + CIS-ACONITATE [m1_Close]. SUC ACONITATE mc, no gene assigned.
- THREO-DS-ISO-CITRATE [x1_Close] ⇌ THREO-DS-ISO-CITRATE [c1_Close]. THREO DS ISO CITRATE xc, no gene assigned.
- THREO-DS-ISO-CITRATE [c1_Close] + H+ [c1_Close] + OXALACETIC_ACID [m1_Close] ⇌ H+ [m1_Close] + OXALACETIC_ACID [c1_Close] + THREO-DS-ISO-CITRATE [m1_Close]. OAA ISOCITRATE mc, no gene assigned.
- 0.7 Pi [c1_Close] + OXALACETIC_ACID [m1_Close] + 0.3 aPi [c1_Close] ⇌ Pi [m1_Close] + 0.3 H+ [c1_Close] + OXALACETIC_ACID [c1_Close]. OAA Pi mc, no gene assigned.
- UBIQUINONE [mc1_Close] + SUC [m1_Close] → UBIQUINOL [mc1_Close] + FUM [m1_Close]. SUCCINATE-DEHYDROGENASE-UBIQUINONE-RXN:Succinate dehydrogenase (ubiquinone), no gene assigned.
- UBIQUINONE [mi1_Close] + SUC [m1_Close] → UBIQUINOL [mi1_Close] + FUM [m1_Close]. SUCCINATE-DEHYDROGENASE-UBIQUINONE-RXN:Succinate dehydrogenase (ubiquinone), no gene assigned.
- MAL [x1_Close] ⇌ MAL [c1_Close]. MAL_xc, no gene assigned.
- MAL [c1_Close] → sMAL [b1_Close]. sMAL_biomass, no gene assigned.
- MAL [c1_Close] → MAL [e1_Close]. MAL_rev_ec_Close, no gene assigned.
- 3 H+ [e1_Close] + MAL [e1_Close] → 3 H+ [c1_Close] + MAL [c1_Close]. MAL_ec_Close, no gene assigned.
- 0.3 aPi [c1_Close] + 0.7 Pi [c1_Close] + G3P [p1_Close] ⇌ Pi [p1_Close] + 0.3 H+ [c1_Close] + G3P [c1_Close]. 3PGA Pi pc, no gene assigned.
- G3P [c1_Close] + DIHYDROXY-ACETONE-PHOSPHATE [p1_Close] ⇌ DIHYDROXY-ACETONE-PHOSPHATE [c1_Close] + G3P [p1_Close]. DHAP 3PGA pc, no gene assigned.
- 0.3 aPi [c1_Close] + 0.7 Pi [c1_Close] + DIHYDROXY-ACETONE-PHOSPHATE [p1_Close] ⇌ DIHYDROXY-ACETONE-PHOSPHATE [c1_Close] + Pi [p1_Close] + 0.3 H+ [c1_Close]. DHAP Pi pc, no gene assigned.
- G3P [c1_Close] + GAP [p1_Close] ⇌ GAP [c1_Close] + G3P [p1_Close]. GAP 3PGA pc, no gene assigned.
- 0.3 aPi [c1_Close] + 0.7 Pi [c1_Close] + GAP [p1_Close] ⇌ GAP [c1_Close] + 0.3 H+ [c1_Close] + Pi [p1_Close]. GAP Pi pc, no gene assigned.
- 0.3 aPi [c1_Close] + 0.7 Pi [c1_Close] + GLC-6-P [p1_Close] ⇌ GLC-6-P [c1_Close] + 0.3 H+ [c1_Close] + Pi [p1_Close]. G6P Pi pc, no gene assigned.
- 0.3 aPi [c1_Close] + 0.7 Pi [c1_Close] + XYLULOSE-5-PHOSPHATE [p1_Close] ⇌ XYLULOSE-5-PHOSPHATE [c1_Close] + 0.3 H+ [c1_Close] + Pi [p1_Close]. X5P Pi pc, no gene assigned.
- 0.3 aPi [x1_Close] + 0.7 Pi [x1_Close] + 0.3 H+ [c1_Close] ⇌ 0.7 Pi [c1_Close] + 0.3 H+ [x1_Close] + 0.3 aPi [c1_Close]. Pi_xc, no gene assigned.
- 0.8 ADP [p1_Close] + 0.2 aADP [p1_Close] + 0.5 H+ [c1_Close] ⇌ 0.5 ADP [c1_Close] + 0.2 H+ [p1_Close] + 0.5 aADP [c1_Close]. ADP_pc, no gene assigned.
- 0.7 MAL [v1_Close] + 0.3 aMAL [v1_Close] → 0.7 MAL [v1_Night] + 0.3 aMAL [v1_Night]. Malate_CloseNight_storage, no gene assigned.
- 0.7 MAL [v1_Night] + H+ [c1_Night] + 0.3 aMAL [v1_Night] + CIT [c1_Night] ⇌ 0.8 H+ [v1_Night] + MAL [c1_Night] + 0.5 aCIT [v1_Night] + 0.5 CIT [v1_Night]. MAL CIT vc, no gene assigned.
- 0.5 aCIT [v1_Night] + 0.5 CIT [v1_Night] + 2.5 H+ [v1_Night] → CIT [c1_Night] + 3 H+ [c1_Night]. CIT PROTON rev vc, no gene assigned.
- CIT [c1_Night] → sCIT [b1_Night]. sCIT_biomass, no gene assigned.
- 0.5 H+ [v1_Night] + CIT [c1_Night] → 0.5 aCIT [v1_Night] + 0.5 CIT [v1_Night]. CIT PROTON vc, no gene assigned.
- CIT [m1_Night] + CIS-ACONITATE [c1_Night] ⇌ CIS-ACONITATE [m1_Night] + CIT [c1_Night]. CIT ACONITATE mc, no gene assigned.
- MAL [m1_Night] + H+ [c1_Night] + CIS-ACONITATE [c1_Night] ⇌ H+ [m1_Night] + MAL [c1_Night] + CIS-ACONITATE [m1_Night]. MAL ACONITATE mc, no gene assigned.
- 2-KETOGLUTARATE [m1_Night] + CIS-ACONITATE [c1_Night] + H+ [c1_Night] ⇌ H+ [m1_Night] + 2-KETOGLUTARATE [c1_Night] + CIS-ACONITATE [m1_Night]. 2KG ACONITATE mc, no gene assigned.
- 2-KETOGLUTARATE [p1_Night] + MAL [c1_Night] ⇌ MAL [p1_Night] + 2-KETOGLUTARATE [c1_Night]. 2KG MAL pc, no gene assigned.
- SUC [c1_Night] + 2-KETOGLUTARATE [m1_Night] ⇌ SUC [m1_Night] + 2-KETOGLUTARATE [c1_Night]. 2KG SUC mc, no gene assigned.
- THREO-DS-ISO-CITRATE [c1_Night] + 2-KETOGLUTARATE [m1_Night] + H+ [c1_Night] ⇌ H+ [m1_Night] + 2-KETOGLUTARATE [c1_Night] + THREO-DS-ISO-CITRATE [m1_Night]. 2KG ISOCITRATE mc, no gene assigned.
- 2-KETOGLUTARATE [x1_Night] ⇌ 2-KETOGLUTARATE [c1_Night]. 2 KETOGLUTARATE xc, no gene assigned.
- 2-KETOGLUTARATE [m1_Night] + MAL [c1_Night] ⇌ 2-KETOGLUTARATE [c1_Night] + MAL [m1_Night]. 2KG MAL mc, no gene assigned.
- 2-KETOGLUTARATE [m1_Night] + OXALACETIC_ACID [c1_Night] ⇌ 2-KETOGLUTARATE [c1_Night] + OXALACETIC_ACID [m1_Night]. 2KG OAA mc, no gene assigned.
- 2-KETOGLUTARATE [m1_Night] + CIT [c1_Night] + H+ [c1_Night] ⇌ H+ [m1_Night] + 2-KETOGLUTARATE [c1_Night] + CIT [m1_Night]. 2KG CIT mc, no gene assigned.
- SUC [m1_Night] + CIT [c1_Night] + H+ [c1_Night] ⇌ SUC [c1_Night] + H+ [m1_Night] + CIT [m1_Night]. SUC CIT mc, no gene assigned.
- OXALACETIC_ACID [m1_Night] + H+ [c1_Night] + CIT [c1_Night] ⇌ H+ [m1_Night] + CIT [m1_Night] + OXALACETIC_ACID [c1_Night]. OAA CIT mc, no gene assigned.
- THREO-DS-ISO-CITRATE [c1_Night] + CIT [m1_Night] ⇌ THREO-DS-ISO-CITRATE [m1_Night] + CIT [c1_Night]. CIT ISOCITRATE mc, no gene assigned.
- CIT [x1_Night] ⇌ CIT [c1_Night]. CIT_xc, no gene assigned.
- MAL [m1_Night] + H+ [c1_Night] + CIT [c1_Night] ⇌ H+ [m1_Night] + CIT [m1_Night] + MAL [c1_Night]. MAL CIT mc, no gene assigned.
- MAL [c1_Night] + 0.3 H+ [v1_Night] → 0.3 aMAL [v1_Night] + 0.7 MAL [v1_Night]. MAL PROTON vc, no gene assigned.
- 0.7 MAL [v1_Night] + 0.3 aMAL [v1_Night] + 1.7 H+ [v1_Night] → 2 H+ [c1_Night] + MAL [c1_Night]. MAL PROTON rev vc, no gene assigned.
- MAL [m1_Night] + 0.7 Pi [c1_Night] + 0.3 aPi [c1_Night] ⇌ Pi [m1_Night] + MAL [c1_Night] + 0.3 H+ [c1_Night]. MAL Pi mc, no gene assigned.
- OXALACETIC_ACID [p1_Night] + MAL [c1_Night] ⇌ MAL [p1_Night] + OXALACETIC_ACID [c1_Night]. OAA MAL pc, no gene assigned.
- MAL [c1_Night] + GLT [p1_Night] ⇌ MAL [p1_Night] + GLT [c1_Night]. GLT MAL pc, no gene assigned.
- GLT [c1_Night] + H+ [v1_Night] → GLT [v1_Night] + H+ [c1_Night]. GLT PROTON vc, no gene assigned.
- GLT [v1_Night] + H+ [v1_Night] → H+ [c1_Night] + GLT [c1_Night]. GLT PROTON rev vc, no gene assigned.
- GLT [x1_Night] ⇌ GLT [c1_Night]. GLT_xc, no gene assigned.
- PRO [m1_Night] + GLT [c1_Night] ⇌ GLT [m1_Night] + PRO [c1_Night]. PRO GLU mc, no gene assigned.
- GLN [m1_Night] + GLT [c1_Night] ⇌ GLN [c1_Night] + GLT [m1_Night]. GLN GLU mc, no gene assigned.
- GLN [c1_Night] + H+ [v1_Night] → GLN [v1_Night] + H+ [c1_Night]. GLN PROTON vc, no gene assigned.
- H+ [v1_Night] + GLN [v1_Night] → GLN [c1_Night] + H+ [c1_Night]. GLN PROTON rev vc, no gene assigned.
- GLT [c1_Night] + GLN [p1_Night] ⇌ GLN [c1_Night] + GLT [p1_Night]. GLN GLU pc, no gene assigned.
- GLN [c1_Night] → sGLN [b1_Night]. sGLN_biomass, no gene assigned.
- GLT [c1_Night] + L-ASPARTATE [m1_Night] ⇌ GLT [m1_Night] + L-ASPARTATE [c1_Night]. L ASPARTATE GLU mc, no gene assigned.
- L-ASPARTATE [x1_Night] ⇌ L-ASPARTATE [c1_Night]. L ASPARTATE xc, no gene assigned.
- L-ASPARTATE [c1_Night] + H+ [v1_Night] → L-ASPARTATE [v1_Night] + H+ [c1_Night]. L ASPARTATE PROTON vc, no gene assigned.
- L-ASPARTATE [v1_Night] + H+ [v1_Night] → L-ASPARTATE [c1_Night] + H+ [c1_Night]. L ASPARTATE PROTON rev vc, no gene assigned.
- L-ASPARTATE [c1_Night] → sASP [b1_Night]. sASP_biomass, no gene assigned.
- L-ASPARTATE [p1_Night] ⇌ L-ASPARTATE [c1_Night]. L ASPARTATE pc, no gene assigned.
- PRO [c1_Night] + H+ [v1_Night] → PRO [v1_Night] + H+ [c1_Night]. PRO PROTON vc, no gene assigned.
- PRO [v1_Night] + H+ [v1_Night] → H+ [c1_Night] + PRO [c1_Night]. PRO PROTON rev vc, no gene assigned.
- PRO [m1_Night] ⇌ PRO [c1_Night]. PRO_mc, no gene assigned.
- GLT [c1_Night] → sGLU [b1_Night]. sGLU_biomass, no gene assigned.
- 0.35 aATP [c1_Night] + 0.65 ATP [c1_Night] + GLT [c1_Night] + 0.15 H+ [c1_Night] → 0.5 ADP [c1_Night] + L-GLUTAMATE-5-P [p1_Night] + 0.5 aADP [c1_Night]. GLUTKIN-RXN:Glutamate 5-kinase, encoded by SOLYC06G019170.2 or SOLYC08G043170.2 or SOLYC00G026860.1.
- L-GLUTAMATE-5-P [p1_Night] + NADPH [c1_Night] + 1.3 H+ [c1_Night] → 0.3 aPi [c1_Night] + 0.7 Pi [c1_Night] + L-GLUTAMATE-GAMMA-SEMIALDEHYDE_c [p1_Night] + NADP [c1_Night]. GLUTSEMIALDEHYDRROG-RXN, no gene assigned.
- PHOSPHO-ENOL-PYRUVATE [p1_Night] + 0.3 aPi [c1_Night] + 0.7 Pi [c1_Night] ⇌ Pi [p1_Night] + PHOSPHO-ENOL-PYRUVATE [c1_Night] + 0.3 H+ [c1_Night]. PEP Pi pc, no gene assigned.
- Pi [m1_Night] + H+ [m1_Night] ⇌ 0.7 Pi [c1_Night] + 0.3 aPi [c1_Night] + 0.7 H+ [c1_Night]. Pi PROTON mc, no gene assigned.
- SUC [m1_Night] + 0.7 Pi [c1_Night] + 0.3 aPi [c1_Night] ⇌ SUC [c1_Night] + Pi [m1_Night] + 0.3 H+ [c1_Night]. SUC Pi mc, no gene assigned.
- SUC [m1_Night] + FUM [c1_Night] ⇌ SUC [c1_Night] + FUM [m1_Night]. SUC FUM mc, no gene assigned.
- SUC [c1_Night] → sSUC [b1_Night]. sSUC_biomass, no gene assigned.
- SUC [x1_Night] ⇌ SUC [c1_Night]. SUC_xc, no gene assigned.
- SULFATE [c1_Night] + SUC [m1_Night] ⇌ SUC [c1_Night] + SULFATE [m1_Night]. SUC SO4 mc, no gene assigned.
- SUC [m1_Night] + THREO-DS-ISO-CITRATE [c1_Night] + H+ [c1_Night] ⇌ SUC [c1_Night] + H+ [m1_Night] + THREO-DS-ISO-CITRATE [m1_Night]. SUC ISOCITRATE mc, no gene assigned.
- SUC [c1_Night] + MAL [m1_Night] ⇌ SUC [m1_Night] + MAL [c1_Night]. MAL SUC mc, no gene assigned.
- MAL [m1_Night] + H+ [c1_Night] + THREO-DS-ISO-CITRATE [c1_Night] ⇌ H+ [m1_Night] + THREO-DS-ISO-CITRATE [m1_Night] + MAL [c1_Night]. MAL ISOCITRATE mc, no gene assigned.
- SULFATE [c1_Night] + MAL [m1_Night] ⇌ SULFATE [m1_Night] + MAL [c1_Night]. MAL SO4 mc, no gene assigned.
- OXALACETIC_ACID [m1_Night] + MAL [c1_Night] ⇌ MAL [m1_Night] + OXALACETIC_ACID [c1_Night]. OAA MAL mc, no gene assigned.
- OXALACETIC_ACID [m1_Night] + SULFATE [c1_Night] ⇌ SULFATE [m1_Night] + OXALACETIC_ACID [c1_Night]. OAA SO4 mc, no gene assigned.
- OXALACETIC_ACID [x1_Night] ⇌ OXALACETIC_ACID [c1_Night]. OAA_xc, no gene assigned.
- SUC [c1_Night] + OXALACETIC_ACID [m1_Night] ⇌ SUC [m1_Night] + OXALACETIC_ACID [c1_Night]. OAA SUC mc, no gene assigned.
- H+ [c1_Night] + CIS-ACONITATE [c1_Night] + OXALACETIC_ACID [m1_Night] ⇌ H+ [m1_Night] + OXALACETIC_ACID [c1_Night] + CIS-ACONITATE [m1_Night]. OAA ACONITATE mc, no gene assigned.
- CIS-ACONITATE [c1_Night] + THREO-DS-ISO-CITRATE [m1_Night] ⇌ THREO-DS-ISO-CITRATE [c1_Night] + CIS-ACONITATE [m1_Night]. ISOCITRATE ACONITATE mc, no gene assigned.
- SUC [m1_Night] + CIS-ACONITATE [c1_Night] + H+ [c1_Night] ⇌ SUC [c1_Night] + H+ [m1_Night] + CIS-ACONITATE [m1_Night]. SUC ACONITATE mc, no gene assigned.